One subsystem of AGORA2 Streptococcus pneumoniae GA13856, a genome-scale metabolic model of Streptococcus pneumoniae GA13856, version 2.01: 8 reactions and 10 genes.

reaction | equation | compartment | EC | gene rule | PMID
L-alanine dehydrogenase | L-alanine + H2O + NAD+ -> H+ + NADH + Ammonium + Pyruvate | cytosol | 1.4.1.1 | 760775.3.871.peg or 760775.3.872.peg or 760775.3.873.peg | -
Alanine Racemase | L-alanine <-> D-alanine | cytosol | 5.1.1.1 | 760775.3.1553.peg | -
D-alanine--D-alanine ligase (EC 6.3.2.4) | 2 D-alanine + ATP -> ADP + D-Alanyl-D-alanine + H+ + phosphate | cytosol | 6.3.2.4 | - | -
Argininosuccinate Lyase | N(omega)-(L-Arginino)succinate <-> L-arginine + Fumarate | cytosol | 4.3.2.1 | 760775.3.40_25.peg or 760775.3.93_26.peg | -
Argininosuccinate Synthase | L-aspartate + ATP + L-citrulline -> AMP + N(omega)-(L-Arginino)succinate + H+ + Diphosphate | cytosol | 6.3.4.5 | 760775.3.92_23.peg | -
asparagine synthetase | L-aspartate + ATP + Ammonium -> AMP + L-asparagine + H+ + Diphosphate | cytosol | 6.3.1.1 | 760775.3.1811.peg | -
L-Asparagine Amidohydrolase / Cyanoamino Acid Metabolism / Nitrogen Metabolism Ec:3.5.1.1 Ec:3.5.1.38 | L-asparagine + H2O -> L-aspartate + Ammonium | cytosol | 3.5.1.38 | 760775.3.1838_15.peg | -
Aspartate Transaminase | 2-Oxoglutarate + L-aspartate <-> L-glutamate + Oxaloacetate | cytosol | 2.6.1.1 | 760775.3.1416.peg | -

Subsystem: Alanine and aspartate metabolism